# Cardiolipin Biosynthesis CL(i-15:0/i-16:0/18:2(9Z,11Z)/i-19:0) (PW604203)

Organism: Bos taurus
Category: Metabolic
Propagated by homology from PW465404

## Summary
Cardiolipin (CL) is an important component of the inner mitochondrial membrane where it constitutes about 20% of the total lipid composition. It is essential for the optimal function of numerous enzymes that are involved in mitochondrial energy metabolism (Wikipedia). Cardiolipin biosynthesis occurs mainly in the mitochondria, but there also exists an alternative synthesis route for CDP-diacylglycerol that takes place in the endoplasmic reticulum. This second route may supplement this pathway. All membrane-localized enzymes are coloured dark green in the image. First, dihydroxyacetone phosphate (or glycerone phosphate) from glycolysis is used by the cytosolic enzyme glycerol-3-phosphate dehydrogenase [NAD(+)] to synthesize sn-glycerol 3-phosphate. Second, the mitochondrial outer membrane enzyme glycerol-3-phosphate acyltransferase esterifies an acyl-group to the sn-1 position of sn-glycerol 3-phosphate to form 1-acyl-sn-glycerol 3-phosphate (lysophosphatidic acid or LPA). Third, the enzyme 1-acyl-sn-glycerol-3-phosphate acyltransferase converts LPA into phosphatidic acid (PA or 1,2-diacyl-sn-glycerol 3-phosphate) by esterifying an acyl-group to the sn-2 position of the glycerol backbone. PA is then transferred to the inner mitochondrial membrane to continue cardiolipin synthesis. Fourth, magnesium-dependent phosphatidate cytidylyltransferase catalyzes the conversion of PA into CDP-diacylglycerol. Fifth, CDP-diacylglycerol--glycerol-3-phosphate 3-phosphatidyltransferase synthesizes phosphatidylglycerophosphate (PGP). Sixth, phosphatidylglycerophosphatase and protein-tyrosine phosphatase dephosphorylates PGP to form phosphatidylglycerol (PG). Last, cardiolipin synthase catalyzes the synthesis of cardiolipin by transferring a phosphatidyl group from a second CDP-diacylglycerol to PG. It requires a divalent metal cation cofactor.

## Reactions among these elements
1. Dihydroxyacetone phosphate + NADH => Glycerol 3-phosphate + NAD; enzyme: Glycerol-3-phosphate dehydrogenase [NAD(+)], cytoplasmic (GPD1)
2. Isopentadecanoyl-CoA + Glycerol 3-phosphate => Coenzyme A + LysoPA(i-15:0/0:0); enzyme: Glycerol-3-phosphate acyltransferase

## Proteins
Glycerol-3-phosphate dehydrogenase [NAD(+)], cytoplasmic (GPD1, Q5EA88); Glycerol-3-phosphate dehydrogenase [NAD(+)], cytoplasmic (GPD1, Q2HJE6); Phosphatidate cytidylyltransferase 2 (CDS2, A0JNC1); CDP-diacylglycerol--glycerol-3-phosphate 3-phosphatidyltransferase, mitochondrial (PGS1, Q2KJ28); Glycerol-3-phosphate acyltransferase; 1-Acyl-sn-glycerol-3-phosphate acyltransferase epsilon; Phosphatidylglycerophosphatase and protein-tyrosine phosphatase 1; Cardiolipin synthase

## Genes in the diagram
GPAM, AGPAT4, PTPMT1, CRLS1

## Metabolites
CDP-DG(18:2(9Z,11Z)/i-19:0); CDP-DG(i-15:0/i-16:0); Coenzyme A; Cytidine monophosphate; Cytidine triphosphate; Dihydroxyacetone phosphate; Glycerol 3-phosphate; Hydrogen Ion; Isohexadecanoyl-CoA; Isopentadecanoyl-CoA; LysoPA(i-15:0/0:0); NAD; NADH; PG(16:0/16:0); Phosphate; Pyrophosphate; Water